One subsystem of Phycisphaera-mikurensis (paromita98/RECONSTRUCTION-OF-GENOME-SCALE-METABOLIC-MODEL), a genome-scale metabolic model of Phycisphaera mikurensis: 4 reactions.

1. rxn04646, EC 1.14.12.26
   H+ + O2 + NADH + Trichlorobenzene A → NAD + 3,4,6-Trichloro-cis-1,2-dihydroxycyclohexa-3,5-diene  (cytosol)

2. rxn04671, EC 1.14.12.26
   H+ + O2 + NADH + Chlorobenzene → NAD + 3-Chloro-cis-1,2-dihydroxycyclohexa-3,5-diene  (cytosol)

3. RXN-9853, EC 1.14.12.26
   H+ + O2 + NADH + 1,3-Dichlorobenzene → NAD + (1R,2S)-3,5-dichlorocyclohexa-3,5-diene-1,2-diol  (cytosol)

4. RXN-9878, EC 1.14.12.26
   H+ + O2 + NADH + o-Dichlorobenzene → NAD + (1R,2S)-3,4-dichlorocyclohexa-3,5-diene-1,2-diol  (cytosol)

Subsystem: 3,4-dichlorotoluene degradation